Vitamin B2 metabolism in Bacillus altitudinis 41KF2b
Subsystem of AGORA 1.03 Bacillus altitudinis 41KF2b, a genome-scale metabolic model of Bacillus altitudinis 41KF2b. It holds 12 reactions and 16 genes.

1. 3,4-Dihydroxy-2-butanone-4-phosphate synthase, EC 4.1.99.12
   D-ribulose 5-phosphate(2-) -> 3,4-dihydroxy-2-butanone 4-phosphate + Formate + H+  (cytosol)
   Genes: (g.239788.CDS.2325 or g.239788.CDS.3187) and (g.239788.CDS.3187 or g.239788.CDS.2325 or g.239788.CDS.2765)

2. riboflavin synthase, EC 2.5.1.78, 2.5.1.9
   4-(1-D-Ribitylamino)-5-aminouracil + 3,4-dihydroxy-2-butanone 4-phosphate -> 6,7-Dimethyl-8-(1-D-ribityl)lumazine + 2 H2O + phosphate  (cytosol)
   Genes: g.239788.CDS.2267

3. riboflavin synthase, EC 2.5.1.9
   2 6,7-Dimethyl-8-(1-D-ribityl)lumazine -> 4-(1-D-Ribitylamino)-5-aminouracil + Riboflavin  (cytosol)
   Genes: g.239788.CDS.1964

4. flavin reductase (NAD), EC 1.5.1.36, 1.5.1.41
   H+ + NADH + Riboflavin -> NAD+ + Reduced riboflavin  (cytosol)
   Genes: g.239788.CDS.2904

5. Riboflavin Kinase, EC 2.7.1.26
   ATP + Riboflavin -> ADP + FMN + H+  (cytosol)
   Genes: g.239788.CDS.423 and g.239788.CDS.423

6. FMN Adenylyltransferase, EC 2.7.7.2
   ATP + FMN + H+ -> FAD + Diphosphate  (cytosol)
   Genes: g.239788.CDS.423 and g.239788.CDS.423

7. Ferroxidase, EC 1.16.3.1
   4 Fe2+ + 4 H+ + O2 -> 4 Fe3+ + 2 H2O  (cytosol)
   Genes: g.239788.CDS.1715

8. GTP cyclohydrolase II
   GTP + 3 H2O -> 2,5-Diamino-6-hydroxy-4-(5-phosphoribosylamino)-pyrimidine + Formate + 2 H+ + Diphosphate  (cytosol)
   Genes: g.239788.CDS.2765 or g.239788.CDS.3187 or g.239788.CDS.2325

9. diaminohydroxyphosphoribosylaminopyrimidine deaminase
   2,5-Diamino-6-hydroxy-4-(5-phosphoribosylamino)-pyrimidine + H2O + H+ -> 5-Amino-6-(5-phosphoribosylamino)uracil + Ammonium  (cytosol)
   Genes: ((g.239788.CDS.3103 or g.239788.CDS.2863) and (g.239788.CDS.2863 or g.239788.CDS.3103)) or g.239788.CDS.122

10. 5-amino-6-(5-phosphoribosylamino)uracil reductase, EC 1.1.1.193
   5-Amino-6-(5-phosphoribosylamino)uracil + H+ + NADPH -> 5-Amino-6-(5-phosphoribitylamino)uracil + NADP+  (cytosol)
   Genes: (g.239788.CDS.3103 or g.239788.CDS.2863) or (g.239788.CDS.2863 or g.239788.CDS.3103)

11. GTP diphosphokinase, EC 2.7.6.5
   ATP + GTP -> AMP + Guanosine 3-diphosphate 5-triphosphate + H+  (cytosol)
   Genes: g.239788.CDS.1913 or (g.239788.CDS.160 or g.239788.CDS.2518)

12. 5-Nucleotidase (dTMP), EC 3.1.3.35, 3.1.3.5, 3.1.3.89
   H2O + NMN -> phosphate + N-Ribosylnicotinamide  (cytosol)
   Genes: g.239788.CDS.3557 or g.239788.CDS.2600